# Cardiolipin Biosynthesis CL(16:0/a-21:0/23:0/25:0) (SMP0208517)

Organism: Homo sapiens
Category: Metabolite Pathway / Metabolic

## Description
Cardiolipin (CL) is an important component of the inner mitochondrial membrane where it constitutes about 20% of the total lipid composition. It is essential for the optimal function of numerous enzymes that are involved in mitochondrial energy metabolism (Wikipedia). Cardiolipin biosynthesis occurs mainly in the mitochondria, but there also exists an alternative synthesis route for CDP-diacylglycerol that takes place in the endoplasmic reticulum. This second route may supplement this pathway. All membrane-localized enzymes are coloured dark green in the image. First, dihydroxyacetone phosphate (or glycerone phosphate) from glycolysis is used by the cytosolic enzyme glycerol-3-phosphate dehydrogenase [NAD(+)] to synthesize sn-glycerol 3-phosphate. Second, the mitochondrial outer membrane enzyme glycerol-3-phosphate acyltransferase esterifies an acyl-group to the sn-1 position of sn-glycerol 3-phosphate to form 1-acyl-sn-glycerol 3-phosphate (lysophosphatidic acid or LPA). Third, the enzyme 1-acyl-sn-glycerol-3-phosphate acyltransferase converts LPA into phosphatidic acid (PA or 1,2-diacyl-sn-glycerol 3-phosphate) by esterifying an acyl-group to the sn-2 position of the glycerol backbone. PA is then transferred to the inner mitochondrial membrane to continue cardiolipin synthesis. Fourth, magnesium-dependent phosphatidate cytidylyltransferase catalyzes the conversion of PA into CDP-diacylglycerol. Fifth, CDP-diacylglycerol--glycerol-3-phosphate 3-phosphatidyltransferase synthesizes phosphatidylglycerophosphate (PGP). Sixth, phosphatidylglycerophosphatase and protein-tyrosine phosphatase dephosphorylates PGP to form phosphatidylglycerol (PG). Last, cardiolipin synthase catalyzes the synthesis of cardiolipin by transferring a phosphatidyl group from a second CDP-diacylglycerol to PG. It requires a divalent metal cation cofactor.

## Proteins
Glycerol-3-phosphate dehydrogenase [NAD(+)], cytoplasmic (GPD1, P21695); 1-Acyl-sn-glycerol-3-phosphate acyltransferase epsilon (AGPAT5, Q9NUQ2); Phosphatidate cytidylyltransferase 2 (CDS2, O95674); CDP-diacylglycerol--glycerol-3-phosphate 3-phosphatidyltransferase, mitochondrial (PGS1, Q32NB8); Phosphatidylglycerophosphatase and protein-tyrosine phosphatase 1 (PTPMT1, Q8WUK0); Glycerol-3-phosphate acyltransferase

## Genes in the diagram
GPAM

## Metabolites
Anteisoheneicosanoyl-CoA; Coenzyme A; Cytidine monophosphate; Cytidine triphosphate; Dihydroxyacetone phosphate; Glycerol 3-phosphate; Hydrogen Ion; LysoPA(16:0/0:0); NAD; NADH; PG(16:0/16:0); Phosphate; Pyrophosphate; Water

## Reactions among these elements
1. Dihydroxyacetone phosphate + NADH => Glycerol 3-phosphate + NAD; enzyme: Glycerol-3-phosphate dehydrogenase [NAD(+)], cytoplasmic (GPD1)

## References
PMID 16678169, PMID 21173190, PMID 22409430, PMID 16460752, PMID 24549054, PMID 7772607, PMID 14702039, PMID 17974005